Transport, extracellular in an organism or community that the file does not name (part 1 of 2)
Subsystem of BC03_26 (blhansen/GEM_method_review), a genome-scale metabolic model of an organism or community that the file does not name. It holds 218 reactions and 115 genes.
The model file names no subsystems; reactions are grouped by the subsystem or pathway that their identifiers have in BiGG, VMH, KEGG or MetaCyc, so a group may be only a fragment of its pathway.

1. 3MLDA extracellular transport via diffusion
   1-methyl-4-imidazoleacetic acid [cytoplasm] <-> 1-methyl-4-imidazoleacetic acid [extracellular space]

2. 4-aminobutyrate reversible transport in via proton symport
   gamma-aminobutyric acid [extracellular space] + proton [extracellular space] <-> gamma-aminobutyric acid [cytoplasm] + proton [cytoplasm]
   Genes: HGNC:18761

3. GABA transport by BGT
   gamma-aminobutyric acid [extracellular space] + chloride [extracellular space] + sodium(1+) [extracellular space] <-> gamma-aminobutyric acid [cytoplasm] + chloride [cytoplasm] + sodium(1+) [cytoplasm]
   Genes: HGNC:11045

4. glycine reversible transport via sodium and chloride symport (2:1:1)
   chloride [extracellular space] + glycine [extracellular space] + 2 sodium(1+) [extracellular space] <-> chloride [cytoplasm] + glycine [cytoplasm] + 2 sodium(1+) [cytoplasm]
   Genes: HGNC:11056

5. K+-Cl- cotransporter (NH4+)
   chloride [extracellular space] + ammonium [extracellular space] <-> chloride [cytoplasm] + ammonium [cytoplasm]
   Genes: HGNC:10913 or HGNC:10914 or HGNC:10915

6. bicarbonate transport (HCl/NaHCO3 exchange)
   chloride [cytoplasm] + proton [cytoplasm] + hydrogencarbonate [extracellular space] + sodium(1+) [extracellular space] <-> chloride [extracellular space] + proton [extracellular space] + hydrogencarbonate [cytoplasm] + sodium(1+) [cytoplasm]
   Genes: HGNC:11034 or HGNC:13811

7. chloride transport via formate countertransport
   chloride [extracellular space] + 2 formate [cytoplasm] -> chloride [cytoplasm] + 2 formate [extracellular space]
   Genes: HGNC:8818

8. sulfate transport via chloride countertransport (2:1)
   chloride [cytoplasm] + 2 sulfate [extracellular space] -> chloride [extracellular space] + 2 sulfate [cytoplasm]
   Genes: HGNC:14472

9. chloride transport via bicarbonate countertransport (2:1)
   2 chloride [extracellular space] + hydrogencarbonate [cytoplasm] -> 2 chloride [cytoplasm] + hydrogencarbonate [extracellular space]
   Genes: HGNC:14472

10. glycine reversible transport via sodium and chloride symport (3:1:1)
   chloride [extracellular space] + glycine [extracellular space] + 3 sodium(1+) [extracellular space] <-> chloride [cytoplasm] + glycine [cytoplasm] + 3 sodium(1+) [cytoplasm]
   Genes: HGNC:11051

11. glycine reversible transport via proton symport
   glycine [extracellular space] + proton [extracellular space] <-> glycine [cytoplasm] + proton [cytoplasm]
   Genes: HGNC:18761 or HGNC:18762

12. transport of Glycine into the cell coupled with co-transport with Sodium and counter transport with proton by SNAT5 transporter.
   glycine [extracellular space] + proton [cytoplasm] + sodium(1+) [extracellular space] <-> glycine [cytoplasm] + proton [extracellular space] + sodium(1+) [cytoplasm]
   Genes: HGNC:18070

13. AKG transport via sodium symport
   2-oxoglutarate(2-) [extracellular space] + 3 sodium(1+) [extracellular space] <-> 2-oxoglutarate(2-) [cytoplasm] + 3 sodium(1+) [cytoplasm]
   Genes: HGNC:14430

14. Major Facilitator(MFS) TCDB:2.A.1.13.1
   2-oxoglutarate(2-) [extracellular space] + formate [cytoplasm] <-> 2-oxoglutarate(2-) [cytoplasm] + formate [extracellular space]

15. Major Facilitator(MFS) TCDB:2.A.1.13.1
   acetoacetate [cytoplasm] + 2-oxoglutarate(2-) [extracellular space] <-> acetoacetate [extracellular space] + 2-oxoglutarate(2-) [cytoplasm]

16. acetoacetate transport via proton symport
   acetoacetate [extracellular space] + proton [extracellular space] <-> acetoacetate [cytoplasm] + proton [cytoplasm]
   Genes: HGNC:10922 or HGNC:10928

17. Major Facilitator(MFS) TCDB:2.A.1.13.1
   acetoacetate [cytoplasm] + pyruvate [extracellular space] <-> acetoacetate [extracellular space] + pyruvate [cytoplasm]
   Genes: HGNC:10922

18. Major Facilitator(MFS) TCDB:2.A.1.13.1
   acetate [extracellular space] + acetoacetate [cytoplasm] <-> acetate [cytoplasm] + acetoacetate [extracellular space]
   Genes: HGNC:10922

19. Major Facilitator(MFS) TCDB:2.A.1.13.1
   2-hydroxybutyric acid [cytoplasm] + acetate [extracellular space] <-> 2-hydroxybutyric acid [extracellular space] + acetate [cytoplasm]
   Genes: HGNC:10922

20. 2-hydroxybutyrate cotransport with proton
   2-hydroxybutyric acid [extracellular space] + proton [extracellular space] <-> 2-hydroxybutyric acid [cytoplasm] + proton [cytoplasm]
   Genes: HGNC:10922 or HGNC:10924 or HGNC:10928

21. Major Facilitator(MFS) TCDB:2.A.1.13.1
   2-hydroxybutyric acid [extracellular space] + acetoacetate [cytoplasm] <-> 2-hydroxybutyric acid [cytoplasm] + acetoacetate [extracellular space]
   Genes: HGNC:10922

22. Major Facilitator(MFS) TCDB:2.A.1.13.1
   2-hydroxybutyric acid [cytoplasm] + pyruvate [extracellular space] <-> 2-hydroxybutyric acid [extracellular space] + pyruvate [cytoplasm]
   Genes: HGNC:10922

23. Major Facilitator(MFS) TCDB:2.A.1.13.1
   2-hydroxybutyric acid [cytoplasm] + formate [extracellular space] <-> 2-hydroxybutyric acid [extracellular space] + formate [cytoplasm]
   Genes: HGNC:10922

24. Major Facilitator(MFS) TCDB:2.A.1.13.1
   2-hydroxybutyric acid [cytoplasm] + propionate [extracellular space] <-> 2-hydroxybutyric acid [extracellular space] + propionate [cytoplasm]
   Genes: HGNC:10922

25. Major Facilitator(MFS) TCDB:2.A.1.13.1
   2-hydroxybutyric acid [cytoplasm] + (S)-lactate [extracellular space] <-> 2-hydroxybutyric acid [extracellular space] + (S)-lactate [cytoplasm]
   Genes: HGNC:10922

26. Major Facilitator(MFS) TCDB:2.A.1.13.1
   2-hydroxybutyric acid [cytoplasm] + butyrate [extracellular space] <-> 2-hydroxybutyric acid [extracellular space] + butyrate [cytoplasm]
   Genes: HGNC:10922

27. Major Facilitator(MFS) TCDB:2.A.1.13.1
   2-hydroxybutyric acid [cytoplasm] + 2-oxoglutarate(2-) [extracellular space] <-> 2-hydroxybutyric acid [extracellular space] + 2-oxoglutarate(2-) [cytoplasm]

28. Major Facilitator(MFS) TCDB:2.A.1.13.1
   2-hydroxybutyric acid [cytoplasm] + (R)-3-hydroxybutyrate [extracellular space] <-> 2-hydroxybutyric acid [extracellular space] + (R)-3-hydroxybutyrate [cytoplasm]
   Genes: HGNC:10922

29. Major Facilitator(MFS) TCDB:2.A.1.13.1
   (R)-3-hydroxybutyrate [cytoplasm] + pyruvate [extracellular space] <-> (R)-3-hydroxybutyrate [extracellular space] + pyruvate [cytoplasm]
   Genes: HGNC:10922

30. Major Facilitator(MFS) TCDB:2.A.1.13.1
   acetate [extracellular space] + (R)-3-hydroxybutyrate [cytoplasm] <-> acetate [cytoplasm] + (R)-3-hydroxybutyrate [extracellular space]
   Genes: HGNC:10922

31. Major Facilitator(MFS) TCDB:2.A.1.13.1
   acetate [cytoplasm] + pyruvate [extracellular space] <-> acetate [extracellular space] + pyruvate [cytoplasm]
   Genes: HGNC:10922

32. Major Facilitator(MFS) TCDB:2.A.1.13.1
   acetate [extracellular space] + formate [cytoplasm] <-> acetate [cytoplasm] + formate [extracellular space]
   Genes: HGNC:10922

33. Major Facilitator(MFS) TCDB:2.A.1.13.1
   acetate [extracellular space] + propionate [cytoplasm] <-> acetate [cytoplasm] + propionate [extracellular space]
   Genes: HGNC:10922

34. Major Facilitator(MFS) TCDB:2.A.1.13.1
   acetate [extracellular space] + (S)-lactate [cytoplasm] <-> acetate [cytoplasm] + (S)-lactate [extracellular space]
   Genes: HGNC:10922

35. Major Facilitator(MFS) TCDB:2.A.1.13.1
   acetate [extracellular space] + butyrate [cytoplasm] <-> acetate [cytoplasm] + butyrate [extracellular space]
   Genes: HGNC:10922

36. Butyrate transport via proton symport, reversible
   butyrate [extracellular space] + proton [extracellular space] <-> butyrate [cytoplasm] + proton [cytoplasm]
   Genes: HGNC:10922

37. Major Facilitator(MFS) TCDB:2.A.1.13.1
   butyrate [cytoplasm] + pyruvate [extracellular space] <-> butyrate [extracellular space] + pyruvate [cytoplasm]
   Genes: HGNC:10922

38. Major Facilitator(MFS) TCDB:2.A.1.13.1
   2-oxoglutarate(2-) [extracellular space] + butyrate [cytoplasm] <-> 2-oxoglutarate(2-) [cytoplasm] + butyrate [extracellular space]

39. Major Facilitator(MFS) TCDB:2.A.1.13.1
   2-oxoglutarate(2-) [extracellular space] + (S)-lactate [cytoplasm] <-> 2-oxoglutarate(2-) [cytoplasm] + (S)-lactate [extracellular space]

40. folate transport by OAT1
   2-oxoglutarate(2-) [cytoplasm] + folic acid [extracellular space] + sodium(1+) [extracellular space] <-> 2-oxoglutarate(2-) [extracellular space] + folic acid [cytoplasm] + sodium(1+) [cytoplasm]
   Genes: HGNC:10970

41. TCDB:2.A.29.2.4 TCDB:2.A.29.16.1
   2-oxoglutarate(2-) [extracellular space] + sodium(1+) [extracellular space] -> 2-oxoglutarate(2-) [cytoplasm] + sodium(1+) [cytoplasm]
   Genes: HGNC:14409 or HGNC:14411

42. Alanine transport (Na, H coupled)
   L-alanine [extracellular space] + proton [cytoplasm] + 2 sodium(1+) [extracellular space] <-> L-alanine [cytoplasm] + proton [extracellular space] + 2 sodium(1+) [cytoplasm]
   Genes: HGNC:18044 or HGNC:18070

43. L-alanine reversible transport via proton symport
   L-alanine [extracellular space] + proton [extracellular space] <-> L-alanine [cytoplasm] + proton [cytoplasm]
   Genes: HGNC:18761 or HGNC:18762

44. Asparagine transport (Na, H coupled)
   L-asparagine [extracellular space] + proton [cytoplasm] + 2 sodium(1+) [extracellular space] <-> L-asparagine [cytoplasm] + proton [extracellular space] + 2 sodium(1+) [cytoplasm]
   Genes: HGNC:18044 or HGNC:18070

45. Major Facilitator(MFS) TCDB:2.A.1.44.1
   L-asparagine [extracellular space] <-> L-asparagine [cytoplasm]
   Genes: HGNC:9225

46. calcium / sodium antiporter (1:3), reversible
   calcium(2+) [cytoplasm] + 3 sodium(1+) [extracellular space] <-> calcium(2+) [extracellular space] + 3 sodium(1+) [cytoplasm]
   Genes: HGNC:11068 or HGNC:11069 or HGNC:11070

47. choline, sodium cotransport
   choline [extracellular space] + sodium(1+) [extracellular space] <-> choline [cytoplasm] + sodium(1+) [cytoplasm]
   Genes: HGNC:14025

48. Choline uniport
   choline [extracellular space] <-> choline [cytoplasm]
   Genes: HGNC:10966 or HGNC:10969

49. fatty acid electroneutral transport
   palmitate [cytoplasm] + sodium(1+) [cytoplasm] <-> palmitate [extracellular space] + sodium(1+) [extracellular space]
   Genes: HGNC:10995 or HGNC:10997 or HGNC:10998

50. Alanine-Sodium symporter
   L-alanine [extracellular space] + sodium(1+) [extracellular space] -> L-alanine [cytoplasm] + sodium(1+) [cytoplasm]
   Genes: HGNC:11047 or HGNC:11057 or HGNC:11060 or HGNC:11061 or HGNC:13447 or HGNC:13448 or (HGNC:13557 and HGNC:27960) or HGNC:14679 or (HGNC:27960 and HGNC:29437)

51. fatty acid electroneutral transport
   sodium(1+) [cytoplasm] + oleate [cytoplasm] <-> sodium(1+) [extracellular space] + oleate [extracellular space]
   Genes: HGNC:10995

52. L-asparagine transport in via sodium symport
   L-asparagine [extracellular space] + sodium(1+) [extracellular space] -> L-asparagine [cytoplasm] + sodium(1+) [cytoplasm]
   Genes: HGNC:11047 or HGNC:13447 or HGNC:13448 or (HGNC:13557 and HGNC:27960) or HGNC:14679 or (HGNC:27960 and HGNC:29437)

53. fatty acid electroneutral transport
   sodium(1+) [cytoplasm] + stearate [cytoplasm] <-> sodium(1+) [extracellular space] + stearate [extracellular space]
   Genes: HGNC:10995

54. D-fructose transport  via sodium cotransport
   D-fructose [extracellular space] + sodium(1+) [extracellular space] <-> D-fructose [cytoplasm] + sodium(1+) [cytoplasm]
   Genes: HGNC:22146 or HGNC:23155

55. D-fructose transport in via uniport
   D-fructose [extracellular space] <-> D-fructose [cytoplasm]
   Genes: HGNC:11006 or HGNC:11010 or HGNC:13445 or HGNC:13812 or HGNC:14239

56. glucose transport via sodium symport
   D-glucopyranose [extracellular space] + sodium(1+) [extracellular space] <-> D-glucopyranose [cytoplasm] + sodium(1+) [cytoplasm]
   Genes: HGNC:11037 or HGNC:11038 or HGNC:22146 or HGNC:23091 or HGNC:23155 or HGNC:28750

57. D-glucose transport in via proton symport
   D-glucopyranose [extracellular space] + 2 proton [extracellular space] <-> D-glucopyranose [cytoplasm] + 2 proton [cytoplasm]
   Genes: HGNC:11036

58. Glutamine transport (Na, H coupled)
   L-glutamine [extracellular space] + proton [cytoplasm] + 2 sodium(1+) [extracellular space] <-> L-glutamine [cytoplasm] + proton [extracellular space] + 2 sodium(1+) [cytoplasm]
   Genes: HGNC:18044 or HGNC:18070

59. Histidine transport (Na, H coupled)
   proton [cytoplasm] + L-histidine [extracellular space] + 2 sodium(1+) [extracellular space] <-> proton [extracellular space] + L-histidine [cytoplasm] + 2 sodium(1+) [cytoplasm]
   Genes: HGNC:18044

60. lactate transport by SMCT1
   (S)-lactate [extracellular space] + sodium(1+) [extracellular space] <-> (S)-lactate [cytoplasm] + sodium(1+) [cytoplasm]
   Genes: HGNC:19119

61. L-lactate reversible transport via proton symport
   proton [extracellular space] + (S)-lactate [extracellular space] <-> proton [cytoplasm] + (S)-lactate [cytoplasm]
   Genes: HGNC:10922 or HGNC:10924 or HGNC:10928 or HGNC:16270

62. Major Facilitator(MFS) TCDB:2.A.1.13.1
   acetoacetate [cytoplasm] + (S)-lactate [extracellular space] <-> acetoacetate [extracellular space] + (S)-lactate [cytoplasm]
   Genes: HGNC:10922

63. Major Facilitator(MFS) TCDB:2.A.1.13.1
   acetoacetate [cytoplasm] + formate [extracellular space] <-> acetoacetate [extracellular space] + formate [cytoplasm]
   Genes: HGNC:10922

64. Major Facilitator(MFS) TCDB:2.A.1.13.1
   acetoacetate [cytoplasm] + propionate [extracellular space] <-> acetoacetate [extracellular space] + propionate [cytoplasm]
   Genes: HGNC:10922

65. Major Facilitator(MFS) TCDB:2.A.1.13.1
   acetoacetate [extracellular space] + butyrate [cytoplasm] <-> acetoacetate [cytoplasm] + butyrate [extracellular space]
   Genes: HGNC:10922

66. Major Facilitator(MFS) TCDB:2.A.1.13.1
   acetoacetate [extracellular space] + (R)-3-hydroxybutyrate [cytoplasm] <-> acetoacetate [cytoplasm] + (R)-3-hydroxybutyrate [extracellular space]
   Genes: HGNC:10922

67. Major Facilitator(MFS) TCDB:2.A.1.13.1
   (R)-3-hydroxybutyrate [cytoplasm] + formate [extracellular space] <-> (R)-3-hydroxybutyrate [extracellular space] + formate [cytoplasm]
   Genes: HGNC:10922

68. Major Facilitator(MFS) TCDB:2.A.1.13.1
   (R)-3-hydroxybutyrate [cytoplasm] + propionate [extracellular space] <-> (R)-3-hydroxybutyrate [extracellular space] + propionate [cytoplasm]
   Genes: HGNC:10922

69. Major Facilitator(MFS) TCDB:2.A.1.13.1
   (R)-3-hydroxybutyrate [cytoplasm] + (S)-lactate [extracellular space] <-> (R)-3-hydroxybutyrate [extracellular space] + (S)-lactate [cytoplasm]
   Genes: HGNC:10922

70. Major Facilitator(MFS) TCDB:2.A.1.13.1
   (R)-3-hydroxybutyrate [cytoplasm] + butyrate [extracellular space] <-> (R)-3-hydroxybutyrate [extracellular space] + butyrate [cytoplasm]
   Genes: HGNC:10922

71. Major Facilitator(MFS) TCDB:2.A.1.13.1
   butyrate [cytoplasm] + formate [extracellular space] <-> butyrate [extracellular space] + formate [cytoplasm]
   Genes: HGNC:10922

72. Major Facilitator(MFS) TCDB:2.A.1.13.1
   butyrate [cytoplasm] + propionate [extracellular space] <-> butyrate [extracellular space] + propionate [cytoplasm]
   Genes: HGNC:10922

73. Major Facilitator(MFS) TCDB:2.A.1.13.1
   butyrate [cytoplasm] + (S)-lactate [extracellular space] <-> butyrate [extracellular space] + (S)-lactate [cytoplasm]
   Genes: HGNC:10922

74. Major Facilitator(MFS) TCDB:2.A.1.13.1
   (S)-lactate [cytoplasm] + pyruvate [extracellular space] <-> (S)-lactate [extracellular space] + pyruvate [cytoplasm]
   Genes: HGNC:10922

75. Major Facilitator(MFS) TCDB:2.A.1.13.1
   formate [extracellular space] + (S)-lactate [cytoplasm] <-> formate [cytoplasm] + (S)-lactate [extracellular space]
   Genes: HGNC:10922

76. Major Facilitator(MFS) TCDB:2.A.1.13.1
   formate [cytoplasm] + pyruvate [extracellular space] <-> formate [extracellular space] + pyruvate [cytoplasm]
   Genes: HGNC:10922

77. Major Facilitator(MFS) TCDB:2.A.1.13.1
   formate [extracellular space] + propionate [cytoplasm] <-> formate [cytoplasm] + propionate [extracellular space]
   Genes: HGNC:10922

78. Major Facilitator(MFS) TCDB:2.A.1.13.1
   propionate [cytoplasm] + pyruvate [extracellular space] <-> propionate [extracellular space] + pyruvate [cytoplasm]
   Genes: HGNC:10922

79. Major Facilitator(MFS) TCDB:2.A.1.13.1
   (S)-lactate [cytoplasm] + propionate [extracellular space] <-> (S)-lactate [extracellular space] + propionate [cytoplasm]
   Genes: HGNC:10922

80. pyruvate reversible transport via proton symport
   proton [extracellular space] + pyruvate [extracellular space] <-> proton [cytoplasm] + pyruvate [cytoplasm]
   Genes: HGNC:10922 or HGNC:10924 or HGNC:10928

81. puryvate transport by SMCT1
   sodium(1+) [extracellular space] + pyruvate [extracellular space] <-> sodium(1+) [cytoplasm] + pyruvate [cytoplasm]
   Genes: HGNC:19119

82. D-mannose transport via sodium cotransport
   D-mannose [extracellular space] + sodium(1+) [extracellular space] <-> D-mannose [cytoplasm] + sodium(1+) [cytoplasm]
   Genes: HGNC:22146 or HGNC:23155

83. sodium proton antiporter (H:NA is 1:1)
   proton [extracellular space] + sodium(1+) [cytoplasm] <-> proton [cytoplasm] + sodium(1+) [extracellular space]
   Genes: HGNC:11071 or HGNC:11072 or HGNC:11073 or HGNC:11077 or HGNC:11078

84. L-glutamine reversible transport via sodium symport
   L-glutamine [extracellular space] + sodium(1+) [extracellular space] -> L-glutamine [cytoplasm] + sodium(1+) [cytoplasm]
   Genes: HGNC:11047 or HGNC:13447 or HGNC:13448 or (HGNC:13557 and HGNC:27960) or HGNC:14679 or (HGNC:27960 and HGNC:29437)

85. sodium/ammonium proton antiporter
   sodium(1+) [cytoplasm] + ammonium [extracellular space] <-> sodium(1+) [extracellular space] + ammonium [cytoplasm]
   Genes: HGNC:11071 or HGNC:11072 or HGNC:11073

86. Glutamate transport via Na, H symport and K antiport
   L-glutamate(1-) [extracellular space] + proton [extracellular space] + potassium(1+) [cytoplasm] + 3 sodium(1+) [extracellular space] -> L-glutamate(1-) [cytoplasm] + proton [cytoplasm] + potassium(1+) [extracellular space] + 3 sodium(1+) [cytoplasm]
   Genes: HGNC:10939 or HGNC:10940 or HGNC:10941 or HGNC:10944 or HGNC:10945

87. Serine transport (Na, H coupled)
   proton [cytoplasm] + 2 sodium(1+) [extracellular space] + L-serine [extracellular space] <-> proton [extracellular space] + 2 sodium(1+) [cytoplasm] + L-serine [cytoplasm]
   Genes: HGNC:18070

88. sulfate transport via sodium symport
   2 sodium(1+) [extracellular space] + sulfate [extracellular space] <-> 2 sodium(1+) [cytoplasm] + sulfate [cytoplasm]
   Genes: HGNC:15827

89. succinate transport via sodium symport
   2 sodium(1+) [extracellular space] + succinate(2-) [extracellular space] <-> 2 sodium(1+) [cytoplasm] + succinate(2-) [cytoplasm]
   Genes: HGNC:10917

90. citrate transport via sodium symport
   citrate(3-) [extracellular space] + 4 sodium(1+) [extracellular space] <-> citrate(3-) [cytoplasm] + 4 sodium(1+) [cytoplasm]
   Genes: HGNC:23089

91. Active transport
   citrate(3-) [extracellular space] + proton [extracellular space] <-> citrate(3-) [cytoplasm] + proton [cytoplasm]

92. phosphate transport in/out via Na+ symporter
   1.5 sodium(1+) [extracellular space] + hydrogenphosphate [extracellular space] <-> 1.5 sodium(1+) [cytoplasm] + hydrogenphosphate [cytoplasm]
   Genes: HGNC:10946 or HGNC:10947

93. Bicarbonate transport (Na/HCO3 1:3 cotransport)
   3 hydrogencarbonate [extracellular space] + sodium(1+) [extracellular space] <-> 3 hydrogencarbonate [cytoplasm] + sodium(1+) [cytoplasm]
   Genes: HGNC:11030

94. bilirubin beta-diglucuronide transport via bicarbonate countertransport
   bis(beta-glucosyluronate)bilirubin [extracellular space] + hydrogencarbonate [cytoplasm] <-> bis(beta-glucosyluronate)bilirubin [cytoplasm] + hydrogencarbonate [extracellular space]
   Genes: HGNC:10959

95. Resistance-Nodulation-Cell Division (RND) TCDB:2.A.60.1.5
   S-(2,4-dinitrophenyl)glutathione [cytoplasm] + bis(beta-glucosyluronate)bilirubin [extracellular space] + hydrogencarbonate [cytoplasm] <-> S-(2,4-dinitrophenyl)glutathione [extracellular space] + bis(beta-glucosyluronate)bilirubin [cytoplasm] + hydrogencarbonate [extracellular space]
   Genes: HGNC:10959

96. Resistance-Nodulation-Cell Division (RND) TCDB:2.A.60.1.14
   S-(2,4-dinitrophenyl)glutathione [cytoplasm] + hydrogencarbonate [cytoplasm] + taurocholate [extracellular space] <-> S-(2,4-dinitrophenyl)glutathione [extracellular space] + hydrogencarbonate [extracellular space] + taurocholate [cytoplasm]
   Genes: HGNC:10956

97. Resistance-Nodulation-Cell Division (RND) TCDB:2.A.60.1.14
   lithocholate [extracellular space] + S-(2,4-dinitrophenyl)glutathione [cytoplasm] + hydrogencarbonate [cytoplasm] <-> lithocholate [cytoplasm] + S-(2,4-dinitrophenyl)glutathione [extracellular space] + hydrogencarbonate [extracellular space]
   Genes: HGNC:10956

98. Resistance-Nodulation-Cell Division (RND) TCDB:2.A.60.1.14
   lithocholate [extracellular space] + glutathionate(1-) [cytoplasm] + hydrogencarbonate [cytoplasm] <-> lithocholate [cytoplasm] + glutathionate(1-) [extracellular space] + hydrogencarbonate [extracellular space]
   Genes: HGNC:10956

99. Resistance-Nodulation-Cell Division (RND) TCDB:2.A.60.1.14
   lithocholate [extracellular space] + glutathionyl-leuc4 [cytoplasm] + hydrogencarbonate [cytoplasm] <-> lithocholate [cytoplasm] + glutathionyl-leuc4 [extracellular space] + hydrogencarbonate [extracellular space]
   Genes: HGNC:10956

100. Resistance-Nodulation-Cell Division (RND) TCDB:2.A.60.1.14
   lithocholate [extracellular space] + S-glutathionyl-ethacrynic-acid [cytoplasm] + hydrogencarbonate [cytoplasm] <-> lithocholate [cytoplasm] + S-glutathionyl-ethacrynic-acid [extracellular space] + hydrogencarbonate [extracellular space]
   Genes: HGNC:10956

101. Resistance-Nodulation-Cell Division (RND) TCDB:2.A.60.1.14
   glycolithocholate [extracellular space] + S-glutathionyl-ethacrynic-acid [cytoplasm] + hydrogencarbonate [cytoplasm] <-> glycolithocholate [cytoplasm] + S-glutathionyl-ethacrynic-acid [extracellular space] + hydrogencarbonate [extracellular space]
   Genes: HGNC:10956

102. Resistance-Nodulation-Cell Division (RND) TCDB:2.A.60.1.14
   glycolithocholate [extracellular space] + glutathionate(1-) [cytoplasm] + hydrogencarbonate [cytoplasm] <-> glycolithocholate [cytoplasm] + glutathionate(1-) [extracellular space] + hydrogencarbonate [extracellular space]
   Genes: HGNC:10956